uracil degradation I (reductive) in an organism or community that the file does not name
Subsystem of GCA_000020225.1 (dienerlab/2026_strain_course), a genome-scale metabolic model of an organism or community that the file does not name. It holds 5 reactions and 1 gene.

1. N-Carbamoyl-beta-alanine amidohydrolase (rxn00654_c0), EC 3.5.1.6
   H2O + 2 H+ + 3-Ureidopropanoate -> CO2 + NH3 + beta-Alanine  (cytosol)
   Genes: CP001071_1_2128

2. 3-Ureidoisobutyrate amidohydrolase (rxn03188_c0), EC 3.5.1.6
   H2O + 2 H+ + 3-Ureidoisobutyrate -> CO2 + NH3 + 3-Aminoisobutanoate  (cytosol)
   Genes: CP001071_1_2128

3. alpha-fluoro-beta-ureidopropionic acid amidohydrolase (rxn11756_c0), EC 3.5.1.6
   H2O + 2 H+ + 2-Fluoro-3-ureidopropionic acid -> CO2 + NH3 + alpha-Fluoro-beta-alanine  (cytosol)
   Genes: CP001071_1_2128

4. 3-Ureidoisobutyrate amidohydrolase (rxn15489_c0), EC 3.5.1.6
   H2O + 2 H+ + 3-Ureidoisobutyrate -> CO2 + NH3 + D-3-Amino-isobutanoate  (cytosol)
   Genes: CP001071_1_2128

5. 3-Ureidoisobutyrate amidohydrolase (rxn15490_c0), EC 3.5.1.6
   H2O + 2 H+ + 3-Ureidoisobutyrate -> CO2 + NH3 + L-3-Amino-isobutyrate  (cytosol)
   Genes: CP001071_1_2128